1579.0 (lanl/friendlyNets): Vitamin B6 metabolism
Organism: Lactobacillus acidophilus
5 reactions and 3 genes.
The model file names no subsystems; reactions are grouped by the subsystem or pathway that their identifiers have in BiGG, VMH, KEGG or MetaCyc, so a group may be only a fragment of its pathway.

1. O-Phospho-4-hydroxy-L-threonine phospho-lyase (adding water) (rxn03446_c0), EC 4.2.3.1
   4-(Phosphonooxy)-threonine + H2O → 4-Hydroxy-L-threonine + Phosphate  (cytosol)
   Genes: thrC [WP_003547727.1]

2. ATP:pyridoxine 5'-phosphotransferase (rxn01396_c0), EC 2.7.1.-, 2.7.1.35
   Pyridoxol + ATP → Pyridoxine phosphate + ADP + H+  (cytosol)
   Genes: SO785_RS03680 [WP_011254313.1]

3. ATP:pyridoxal 5'-phosphotransferase (rxn01807_c0), EC 2.7.1.35
   PM + ATP → Pyridoxamine phosphate + ADP + H+  (cytosol)
   Genes: SO785_RS03680 [WP_011254313.1]

4. pyridoxal-5'-phosphate phosphohydrolase (rxn00123_c0), EC 3.1.3.74
   Pyridoxal phosphate + H2O → Pyridoxal + Phosphate  (cytosol)
   Genes: WP_021874248.1

5. ATP:pyridoxal 5'-phosphotransferase (rxn00124_c0), EC 2.7.1.35
   ATP + Pyridoxal → ADP + Pyridoxal phosphate + H+  (cytosol)
   Genes: SO785_RS03680 [WP_011254313.1]

Genes: WP_021874248.1, SO785_RS03680, thrC